Valine, leucine and isoleucine degradation in Escherichia coli O83:H1 str. NRG 857C
Subsystem of KBase model GCF_000183345.1, a genome-scale metabolic model of Escherichia coli O83:H1 str. NRG 857C. It holds 8 reactions and 7 genes.
The model file names no subsystems; reactions are grouped by the subsystem or pathway that their identifiers have in BiGG, VMH, KEGG or MetaCyc, so a group may be only a fragment of its pathway.

1. (2S,3S)-3-hydroxy-2-methylbutanoyl-CoA:NAD+ oxidoreductase, EC 1.1.1.178, 1.1.1.35
   NAD + 2-methyl-3-hydroxy-butyryl-CoA ⇌ NADH + H+ + 2-Methylacetoacetyl-CoA  (cytosol)
   Genes: NRG857_11850 and NRG857_19200

2. acetyl-CoA:propanoyl-CoA 2-C-acetyltransferase, EC 2.3.1.16, 2.3.1.9
   Acetyl-CoA + Propionyl-CoA ⇌ CoA + 2-Methylacetoacetyl-CoA  (cytosol)
   Genes: NRG857_11285 and NRG857_19195 and NRG857_11855

3. L-Isoleucine:2-oxoglutarate aminotransferase, EC 2.6.1.42
   2-Oxoglutarate + L-Isoleucine ⇌ L-Glutamate + 3MOP  (cytosol)
   Genes: NRG857_18730

4. L-Valine:2-oxoglutarate aminotransferase, EC 2.6.1.42, 2.6.1.6
   2-Oxoglutarate + L-Valine ⇌ L-Glutamate + 3-Methyl-2-oxobutanoate  (cytosol)
   Genes: NRG857_18730

5. L-Leucine:2-oxoglutarate aminotransferase, EC 2.6.1.42, 2.6.1.6, 2.6.1.67
   2-Oxoglutarate + L-Leucine ⇌ L-Glutamate + 4MOP  (cytosol)
   Genes: NRG857_18730

6. (S)-3-Hydroxyisobutyryl-CoA hydro-lyase, EC 4.2.1.17
   H2O + Methacrylyl-CoA ⇌ (S)-3-Hydroxyisobutyryl-CoA  (cytosol)
   Genes: NRG857_11850 and NRG857_19200

7. (2S,3S)-3-Hydroxy-2-methylbutanoyl-CoA hydro-liase, EC 4.2.1.17
   2-methyl-3-hydroxy-butyryl-CoA ⇌ H2O + Tiglyl-CoA  (cytosol)
   Genes: NRG857_11850 and NRG857_19200

8. (R)-Methylmalonyl-CoA CoA-carbonylmutase, EC 5.4.99.2
   L-methylmalonyl-CoA ⇌ Succinyl-CoA  (cytosol)
   Genes: NRG857_14315

Genes: NRG857_11850, NRG857_19200, NRG857_18730, NRG857_14315, NRG857_11285, NRG857_19195, NRG857_11855